Valine, leucine and isoleucine biosynthesis in an organism or community that the file does not name
Subsystem of MEint2297 (celawson87/reverseEcology), a genome-scale metabolic model of an organism or community that the file does not name. It holds 8 reactions and 6 genes.
The model file names no subsystems; reactions are grouped by the subsystem or pathway that their identifiers have in BiGG, VMH, KEGG or MetaCyc, so a group may be only a fragment of its pathway.

reaction | equation | compartment | EC | gene rule | PMID
rxn00902_c: 3-Carboxy-3-hydroxy-4-methylpentanoate 3-methyl-2-oxobutanoate-lyase | H2O + 3-Methyl-2-oxobutanoate + Acetyl-CoA -> H+ + 2-Isopropylmalate + CoA | cytosol | 2.3.3.13, 4.1.3.12 | MEint2297_CDS_2475 | -
rxn02789_c: 2-Isopropylmalate hydro-lyase | 2-Isopropylmalate <-> 2-Isopropylmaleate + H2O | cytosol | 4.2.1.33 | MEint2297_CDS_1587 or MEint2297_CDS_1586 | -
rxn02811_c: 3-Isopropylmalate hydro-lyase | 3-Isopropylmalate <-> 2-Isopropylmaleate + H2O | cytosol | 4.2.1.33 | MEint2297_CDS_1586 and MEint2297_CDS_1587 | -
rxn03437_c: 2 3 Dihydroxy 3 methylpentanoate hydro lyase | 2,3-Dihydroxy-3-methylvalerate -> H2O + 3MOP | cytosol | 4.2.1.9 | MEint2297_CDS_1541 | -
rxn03062_c: 3-Isopropylmalate:NAD+ oxidoreductase | 3-Isopropylmalate + NAD <-> H+ + NADH + 2-isopropyl-3-oxosuccinate | cytosol | 1.1.1.85 | MEint2297_CDS_1536 | -
rxn03435_c: 2 3 Dihydroxy 3 methylpentanoate NADP oxidoreductase | 2,3-Dihydroxy-3-methylvalerate + NADP <-> H+ + NADPH + (R)-3-Hydroxy-3-methyl-2-oxopentanoate | cytosol | 1.1.1.86 | MEint2297_CDS_1538 | -
rxn03436_c: (S)-2-Aceto-2-hydroxybutanoate:NADP+ oxidoreductase (isomerizing) | 2-Aceto-2-hydroxybutanoate <-> (R)-3-Hydroxy-3-methyl-2-oxopentanoate | cytosol | 1.1.1.86, 5.4.99.3 | MEint2297_CDS_1538 | -
rxn03068_c: 2 3 Dihydroxy 3 methylbutanoate NADP oxidoreductase | NADP + 2,3-Dihydroxy-isovalerate <-> H+ + 2-Oxo-3-hydroxyisovalerate + NADPH | cytosol | 1.1.1.86 | MEint2297_CDS_1538 | -

Genes: MEint2297_CDS_2475, MEint2297_CDS_1541, MEint2297_CDS_1536, MEint2297_CDS_1538, MEint2297_CDS_1587, MEint2297_CDS_1586